Valine, leucine and isoleucine degradation - Pseudarthrobacter sp. So.54
KEGG pathway psso00280
Organism: Pseudarthrobacter sp. So.54 (Prokaryotes > Bacteria > Actinomycetota > Pseudarthrobacter)
The steps and any description are KEGG's general ones. This genome's genes are matched to them by orthology.
Only part of this genome's gene assignments is listed here.
Class: Metabolism > Amino acid metabolism

[Reactions]
  4-Methyl-2-oxopentanoate + Thiamin diphosphate => 3-Methyl-1-hydroxybutyl-ThPP. 4-Methyl-2-oxopentanoate + Thiamin diphosphate <=> 3-Methyl-1-hydroxybutyl-ThPP + CO2 (R07601, EC 1.2.4.4). Catalysed by 2-oxoisovalerate dehydrogenase E1 component subunit alpha: ACOM2C_05970, pdhA (ACOM2C_18865).
  3-Methyl-1-hydroxybutyl-ThPP + Enzyme N6-(lipoyl)lysine <=> [Dihydrolipoyllysine-residue (2-methylpropanoyl)transferase] S-(3-methylbutanoyl)dihydrolipoyllysine + Thiamin diphosphate (R07602, EC 1.2.4.4). Catalysed by 2-oxoisovalerate dehydrogenase E1 component subunit alpha: ACOM2C_05970, pdhA.
  Enzyme N6-(dihydrolipoyl)lysine => Enzyme N6-(lipoyl)lysine. Enzyme N6-(dihydrolipoyl)lysine + NAD+ <=> Enzyme N6-(lipoyl)lysine + NADH + H+ (R07618, EC 1.8.1.4). Catalysed by dihydrolipoyl dehydrogenase: lpdA (ACOM2C_00570).
  3-Methyl-2-oxobutanoic acid + Thiamin diphosphate => 2-Methyl-1-hydroxypropyl-ThPP. 3-Methyl-2-oxobutanoic acid + Thiamin diphosphate <=> 2-Methyl-1-hydroxypropyl-ThPP + CO2 (R07599, EC 1.2.4.4). Catalysed by 2-oxoisovalerate dehydrogenase E1 component subunit alpha: ACOM2C_05970, pdhA.
  2-Methyl-1-hydroxypropyl-ThPP + Enzyme N6-(lipoyl)lysine <=> [Dihydrolipoyllysine-residue (2-methylpropanoyl)transferase] S-(2-methylpropanoyl)dihydrolipoyllysine + Thiamin diphosphate (R07600, EC 1.2.4.4). Catalysed by 2-oxoisovalerate dehydrogenase E1 component subunit alpha: ACOM2C_05970, pdhA.
  (S)-3-Methyl-2-oxopentanoic acid + Thiamin diphosphate => 2-Methyl-1-hydroxybutyl-ThPP. (S)-3-Methyl-2-oxopentanoic acid + Thiamin diphosphate <=> 2-Methyl-1-hydroxybutyl-ThPP + CO2 (R07603, EC 1.2.4.4). Catalysed by 2-oxoisovalerate dehydrogenase E1 component subunit alpha: ACOM2C_05970, pdhA.
  Enzyme N6-(lipoyl)lysine + 2-Methyl-1-hydroxybutyl-ThPP => [Dihydrolipoyllysine-residue (2-methylpropanoyl)transferase] S-(2-methylbutanoyl)dihydrolipoyllysine + Thiamin diphosphate. 2-Methyl-1-hydroxybutyl-ThPP + Enzyme N6-(lipoyl)lysine <=> [Dihydrolipoyllysine-residue (2-methylpropanoyl)transferase] S-(2-methylbutanoyl)dihydrolipoyllysine + Thiamin diphosphate (R07604, EC 1.2.4.4). Catalysed by 2-oxoisovalerate dehydrogenase E1 component subunit alpha: ACOM2C_05970, pdhA.
  2-Methylbut-2-enoyl-CoA => (2S,3S)-3-Hydroxy-2-methylbutanoyl-CoA. (2S,3S)-3-Hydroxy-2-methylbutanoyl-CoA <=> 2-Methylbut-2-enoyl-CoA + H2O (R04204, EC 4.2.1.17). Catalysed by enoyl-CoA hydratase: ACOM2C_14250.
  2-Methylprop-2-enoyl-CoA => (S)-3-Hydroxyisobutyryl-CoA. 2-Methylprop-2-enoyl-CoA + H2O <=> (S)-3-Hydroxyisobutyryl-CoA (R04224, EC 4.2.1.17). Catalysed by enoyl-CoA hydratase: ACOM2C_14250.
  (S)-3-Hydroxyisobutyrate <=> (S)-Methylmalonate semialdehyde. (S)-3-Hydroxyisobutyrate + NAD+ <=> (S)-Methylmalonate semialdehyde + NADH + H+ (R05066, EC 1.1.1.31). Catalysed by 3-hydroxyisobutyrate dehydrogenase: mmsB (ACOM2C_14245).
  (S)-Methylmalonate semialdehyde => Methylmalonate. (S)-Methylmalonate semialdehyde + NAD+ + H2O <=> Methylmalonate + NADH + H+ (R03869, EC 1.2.1.3). Catalysed by aldehyde dehydrogenase (NAD+): ACOM2C_04685.
  3-Methylcrotonyl-CoA <=> 3-Hydroxyisovaleryl-CoA. 3-Hydroxyisovaleryl-CoA <=> 3-Methylcrotonyl-CoA + H2O (R04137, EC 4.2.1.17). Catalysed by enoyl-CoA hydratase: ACOM2C_14250.
  Acetoacetate <=> Acetoacetyl-CoA. Succinyl-CoA + Acetoacetate <=> Succinate + Acetoacetyl-CoA (R00410, EC 2.8.3.5). Catalysed by 3-oxoacid CoA-transferase subunit A: ACOM2C_14425.
